One subsystem of model_synecho (BioSystemsUM/biomeneco), a genome-scale metabolic model of an organism or community that the file does not name: 22 reactions and 23 genes.

1. 2-Phospho-D-glycerate <=> Phosphoenolpyruvate + H2O, EC 4.2.1.11
   2-Phospho-D-glycerate <-> Phosphoenolpyruvate + H2O  (cytoplasmic)
   Genes: WP_010874230.1

2. ATP + H2O + Pyruvate <=> Orthophosphate + AMP + Phosphoenolpyruvate + 2 H+, EC 2.7.9.2
   ATP + H2O + Pyruvate <-> Phosphoenolpyruvate + AMP + Orthophosphate + 2 H+  (cytoplasmic)
   Genes: WP_010873895.1

3. H2O + CO2 + Phosphoenolpyruvate + H+ => Orthophosphate + Oxaloacetate, EC 4.1.1.31
   Phosphoenolpyruvate + CO2 + H2O + H+ -> Orthophosphate + Oxaloacetate  (cytoplasmic)
   Genes: WP_010873013.1

4. ATP + Acetate + CoA => AMP + Diphosphate + Acetyl-CoA, EC 6.2.1.1
   Acetate + CoA + ATP -> Diphosphate + AMP + Acetyl-CoA  (cytoplasmic)
   Genes: WP_010873726.1

5. Acetyl-CoA + Orthophosphate <=> CoA + Acetyl phosphate, EC 2.3.1.8
   Orthophosphate + Acetyl-CoA <-> CoA + H+ + Acetyl phosphate  (cytoplasmic)
   Genes: WP_010872337.1

6. ATP + Acetate <=> ADP + Acetyl phosphate, EC 2.7.2.15, 2.7.2.1
   Acetate + ATP <-> ADP + Acetyl phosphate  (cytoplasmic)
   Genes: WP_010871817.1

7. Coenzyme B + Coenzyme M + 2 Reduced ferredoxin + 2 H+ <=> Coenzyme M 7-mercaptoheptanoylthreonine-phosphate heterodisulfide + 2 Oxidized ferredoxin + 2 Hydrogen, EC 1.8.98.5
   Coenzyme B + 2 Reduced ferredoxin + Coenzyme M + 2 H+ <-> 2 Oxidized ferredoxin + Coenzyme M 7-mercaptoheptanoylthreonine-phosphate heterodisulfide + 2 Hydrogen  (cytoplasmic)
   Genes: WP_010873647.1

8. Coenzyme B + Coenzyme M + 2 Reduced ferredoxin + 2 CO2 + 2 H+ <=> Coenzyme M 7-mercaptoheptanoylthreonine-phosphate heterodisulfide + 2 Oxidized ferredoxin + 2 Formate, EC 1.8.98.6
   Coenzyme B + 2 Reduced ferredoxin + 2 CO2 + Coenzyme M + 2 H+ <-> 2 Oxidized ferredoxin + Coenzyme M 7-mercaptoheptanoylthreonine-phosphate heterodisulfide + 2 Formate  (cytoplasmic)
   Genes: WP_010873647.1

9. (2R)-O-Phospho-3-sulfolactate + H2O => (2R)-3-Sulfolactate + Orthophosphate, EC 3.1.3.71
   (2R)-O-Phospho-3-sulfolactate + H2O -> (2R)-3-Sulfolactate + Orthophosphate + H+  (cytoplasmic)
   Genes: WP_010872535.1

10. (2R)-3-Sulfolactate + NAD+ <=> 3-Sulfopyruvate + NADH + H+, EC 1.1.1.37, 1.1.1.337
   (2R)-3-Sulfolactate + NAD+ <-> 3-Sulfopyruvate + NADH + H+  (cytoplasmic)
   Genes: WP_010873697.1

11. 2-Phospho-D-glycerate <=> 3-Phospho-D-glycerate, EC 5.4.2.12, 5.4.2.11
   2-Phospho-D-glycerate <-> 3-Phospho-D-glycerate  (cytoplasmic)
   Genes: WP_010873233.1

12. 3-Phospho-D-glycerate + NAD+ <=> 3-Phosphonooxypyruvate + NADH + H+, EC 1.1.1.95
   NAD+ + 3-Phospho-D-glycerate <-> 3-Phosphonooxypyruvate + NADH + H+  (cytoplasmic)
   Genes: WP_010872507.1 or WP_010872684.1

13. 5-Amino-6-(1-D-ribitylamino)uracil + L-Tyrosine + S-Adenosyl-L-methionine => 5-Amino-5-(4-hydroxybenzyl)-6-(D-ribitylimino)-5,6-dihydrouracil + Iminoglycine + L-Methionine + 5'-Deoxyadenosine, EC 2.5.1.147
   5-Amino-6-(1-D-ribitylamino)uracil + S-Adenosyl-L-methionine + L-Tyrosine -> L-Methionine + 5'-Deoxyadenosine + Iminoglycine + 5-Amino-5-(4-hydroxybenzyl)-6-(D-ribitylimino)-5,6-dihydrouracil + H+  (cytoplasmic)
   Genes: WP_010871456.1

14. 5-Amino-5-(4-hydroxybenzyl)-6-(D-ribitylimino)-5,6-dihydrouracil + S-Adenosyl-L-methionine => 7,8-Didemethyl-8-hydroxy-5-deazariboflavin + Ammonia + L-Methionine + 5'-Deoxyadenosine, EC 4.3.1.32
   5-Amino-5-(4-hydroxybenzyl)-6-(D-ribitylimino)-5,6-dihydrouracil + S-Adenosyl-L-methionine -> L-Methionine + 5'-Deoxyadenosine + Ammonia + 7,8-Didemethyl-8-hydroxy-5-deazariboflavin  (cytoplasmic)
   Genes: WP_010871846.1

15. L-Serine + 5,6,7,8-Tetrahydromethanopterin <=> 5,10-Methylenetetrahydromethanopterin + Glycine + H2O, EC 2.1.2.1
   L-Serine + 5,6,7,8-Tetrahydromethanopterin <-> Glycine + 5,10-Methylenetetrahydromethanopterin + H2O  (cytoplasmic)
   Genes: WP_010871753.1

16. 5,10-Methylenetetrahydrofolate + Glycine + H2O <=> Tetrahydrofolate + L-Serine, EC 2.1.2.1
   5,10-Methylenetetrahydrofolate + Glycine + H2O <-> L-Serine + Tetrahydrofolate  (cytoplasmic)
   Genes: WP_010871753.1

17. S-Formylglutathione + H2O => Formate + Glutathione, EC 3.1.2.12
   S-Formylglutathione + H2O -> Glutathione + H+ + Formate  (cytoplasmic)
   Genes: WP_010871792.1

18. Glutathione + Formaldehyde => S-(Hydroxymethyl)glutathione, EC 4.4.1.22
   Formaldehyde + Glutathione -> S-(Hydroxymethyl)glutathione  (cytoplasmic)

19. S-(Hydroxymethyl)glutathione + NAD+ <=> S-Formylglutathione + NADH + H+, EC 1.1.1.284
   NAD+ + S-(Hydroxymethyl)glutathione <-> S-Formylglutathione + NADH + H+  (cytoplasmic)
   Genes: WP_010871793.1

20. ATP + D-Fructose 6-phosphate <=> ADP + D-Fructose 1,6-bisphosphate, EC 2.7.1.11
   ATP + H+ + D-Fructose 6-phosphate <-> ADP + D-Fructose 1,6-bisphosphate  (cytoplasmic)
   Genes: WP_010871475.1 or WP_010873994.1

21. D-Fructose 1,6-bisphosphate + H2O <=> D-Fructose 6-phosphate + Orthophosphate, EC 3.1.3.11
   D-Fructose 1,6-bisphosphate + H2O <-> Orthophosphate + H+ + D-Fructose 6-phosphate  (cytoplasmic)
   Genes: WP_010873039.1 or WP_010872613.1

22. D-Fructose 1,6-bisphosphate <=> Glycerone phosphate + D-Glyceraldehyde 3-phosphate, EC 4.1.2.13
   D-Fructose 1,6-bisphosphate <-> D-Glyceraldehyde 3-phosphate + Glycerone phosphate + H+  (cytoplasmic)
   Genes: WP_010873024.1 or WP_010873412.1

Subsystem: Methane metabolism